GCA_000018045.1 (dienerlab/2026_strain_course): 4-chlorocatechol degradation
Organism: an organism or community that the file does not name
13 reactions and 9 genes.

1. 4-Carboxymethylenebut-2-en-4-olide lactonohydrolase (rxn02747_c0), EC 3.1.1.45
   H2O + 4-Carboxymethylenebut-2-en-4-olide → H+ + Maleylacetate  (cytosol)
   Genes: CP000822_1_141

2. 3-oxoadipate:NAD+ oxidoreductase (rxn02141_c0), EC 1.3.1.32
   H+ + NADH + Maleylacetate → NAD + 3-Oxoadipate  (cytosol)
   Genes: CP000822_1_1206 or CP000822_1_1231 or CP000822_1_1289 or CP000822_1_2136 or CP000822_1_3325 or CP000822_1_3338 or CP000822_1_3857 or CP000822_1_4186

3. 3-oxoadipate:NADP+ oxidoreductase (rxn02142_c0), EC 1.3.1.32
   H+ + NADPH + Maleylacetate → NADP + 3-Oxoadipate  (cytosol)
   Genes: CP000822_1_1206 or CP000822_1_1231 or CP000822_1_1289 or CP000822_1_2136 or CP000822_1_3325 or CP000822_1_3338 or CP000822_1_3857 or CP000822_1_4186

4. 5-fluoromuconolactone lactonohydrolase (rxn07908_c0), EC 3.1.1.45
   H2O + 5-Fluoromuconolactone ⇌ 2 H+ + Maleylacetate + F-  (cytosol)
   Genes: CP000822_1_141

5. 4-fluoromuconolactone lactonohydrolase (rxn07909_c0), EC 3.1.1.45
   H2O + 4-Fluoromuconolactone ⇌ 2 H+ + Maleylacetate + F-  (cytosol)
   Genes: CP000822_1_141

6. Protoanemonin lactonohydrolase (rxn03800_c0), EC 3.1.1.45
   H2O + Protoanemonin → H+ + cis-Acetylacrylate  (cytosol)
   Genes: CP000822_1_141

7. rxn03801 (rxn03801_c0), EC 3.1.1.45
   H2O + cis-2-Chlorodienelactone → H+ + 2-Chloromaleylacetate  (cytosol)
   Genes: CP000822_1_141

8. 4-carboxymethylenebut-2-en-4-olide lactonohydrolase (rxn04650_c0), EC 3.1.1.45
   H2O + 2,5-Dichloro-carboxymethylenebut-2-en-4-olide → H+ + 2,5-Dichloro-4-oxohex-2-enedioate  (cytosol)
   Genes: CP000822_1_141

9. 4-carboxymethylenebut-2-en-4-olide lactonohydrolase (rxn04653_c0), EC 3.1.1.45
   H2O + trans-4-Carboxymethylenebut-2-en-4-olide → H+ + Maleylacetate  (cytosol)
   Genes: CP000822_1_141

10. 2,3,5-trichlorodienelactone lactonohydrolase (rxn15998_c0), EC 3.1.1.45
   H2O + 2,3,5-Trichlorodienelactone → H+ + 2,3,5-Trichloromaleylacetate  (cytosol)
   Genes: CP000822_1_141

11. dienelactone hydrolase (rxn16082_c0), EC 3.1.1.45
   H2O + 3-Chloro-2-methyldienelactone → H+ + 3-Chloro-2-methylmaleylacetate  (cytosol)
   Genes: CP000822_1_141

12. dienelactone hydrolase (rxn16084_c0), EC 3.1.1.45
   H2O + 2-Chloro-5-methyl-cis-dienelactone → H+ + 2-Chloro-5-methylmaleylacetate  (cytosol)
   Genes: CP000822_1_141

13. maleylacetate reductase (rxn16086_c0), EC 1.3.1.32
   H+ + NADH + 5-Methylmaleylacetate → NAD + 2-Methyl-3-oxoadipate  (cytosol)
   Genes: CP000822_1_1206 or CP000822_1_1231 or CP000822_1_1289 or CP000822_1_2136 or CP000822_1_3325 or CP000822_1_3338 or CP000822_1_3857 or CP000822_1_4186

Genes: CP000822_1_1206, CP000822_1_1231, CP000822_1_1289, CP000822_1_2136, CP000822_1_3325, CP000822_1_3338, CP000822_1_3857, CP000822_1_4186, CP000822_1_141